# Metabolic pathways - Thauera sp. GDN1 (part 7 of 8)
KEGG pathway thag01100
Organism: Thauera sp. GDN1 (Prokaryotes > Bacteria > Betaproteobacteria > Thauera)
Derived from the reference map by orthology, which does not show that the pathway is active here.
Only part of this genome's gene assignments is listed here.

## Further reactions
  AMP <=> Adenosine. ATP + Adenosine <=> ADP + AMP (R00185, EC 2.7.1.20). Catalysed by adenosine kinase: adoK (CKCBHOJB_00746).
  Adenosine <=> Adenine. Adenosine + Orthophosphate <=> Adenine + alpha-D-Ribose 1-phosphate (R01561, EC 2.4.2.1). Catalysed by purine-nucleoside/S-methyl-5'-thioadenosine phosphorylase / adenosine deaminase: yfiH; purine/pyrimidine-nucleoside phosphorylase: ppnP.
  P1,P4-Bis(5'-adenosyl)tetraphosphate <=> ADP. ADP + ATP <=> Orthophosphate + P1,P4-Bis(5'-adenosyl)tetraphosphate (R00126, EC 2.7.7.53). Catalysed by sulfate adenylyltransferase (ADP) / ATP adenylyltransferase: CKCBHOJB_00564, CKCBHOJB_01649.
  ATP <=> 3',5'-Cyclic AMP. ATP <=> 3',5'-Cyclic AMP + Diphosphate (R00089, EC 4.6.1.1). Catalysed by adenylate cyclase: cyaB_2.
  dATP <=> dADP. dATP + Pyruvate <=> dADP + Phosphoenolpyruvate (R01138, EC 2.7.1.40). Catalysed by pyruvate kinase: pykA, ttuE.
  dADP <=> dAMP. ATP + dAMP <=> ADP + dADP (R01547, EC 2.7.4.3). Catalysed by adenylate kinase: adk.
  dAMP <=> Deoxyadenosine. dAMP + H2O <=> Deoxyadenosine + Orthophosphate (R02088, EC 3.1.3.5). Catalysed by 5'/3'-nucleotidase: surE.
  Methanethiol <=> Dimethyl sulfide. S-Adenosyl-L-methionine + Methanethiol <=> S-Adenosyl-L-homocysteine + Dimethyl sulfide (R11546, EC 2.1.1.334). Catalysed by methanethiol S-methyltransferase: CKCBHOJB_03461.
  Cob(I)yrinate a,c diamide <=> Adenosyl cobyrinate a,c diamide. Cob(I)yrinate a,c diamide + ATP <=> Adenosyl cobyrinate a,c diamide + Triphosphate (R05220, EC 2.5.1.17). Catalysed by cob(I)alamin adenosyltransferase: cobO; cob(I)alamin adenosyltransferase: btuR.
  Hypoxanthine <=> Adenine. Adenine + H2O <=> Hypoxanthine + Ammonia (R01244, EC 3.5.4.2). Catalysed by adenine deaminase: CKCBHOJB_03288.
  IMP <=> Hypoxanthine. IMP + Diphosphate <=> Hypoxanthine + 5-Phospho-alpha-D-ribose 1-diphosphate (R01132, EC 2.4.2.8). Catalysed by hypoxanthine phosphoribosyltransferase: hpt.
  Dimethylallyl diphosphate <=> tRNA containing 6-isopentenyladenosine. Dimethylallyl diphosphate + tRNA adenine <=> Diphosphate + tRNA containing 6-isopentenyladenosine (R01122, EC 2.5.1.75). Catalysed by tRNA dimethylallyltransferase: miaA (CKCBHOJB_02467).
  3-Methyl-2-oxobutanoic acid <=> L-Valine. L-Valine + Pyruvate <=> 3-Methyl-2-oxobutanoic acid + L-Alanine (R01215, EC 2.6.1.66). Catalysed by alanine-synthesizing transaminase: alaA.
  3-Methyl-2-oxobutanoic acid <=> L-Valine. L-Valine + H2O + NAD+ <=> 3-Methyl-2-oxobutanoic acid + Ammonia + NADH + H+ (R01434, EC 1.4.1.9). Catalysed by leucine dehydrogenase: ldh (CKCBHOJB_00662).
  (S)-3-Methyl-2-oxopentanoic acid <=> L-Isoleucine. L-Isoleucine + NAD+ + H2O <=> (S)-3-Methyl-2-oxopentanoic acid + Ammonia + NADH + H+ (R02196, EC 1.4.1.9). Catalysed by leucine dehydrogenase: ldh.
  D-Fructose <=> D-Fructose 6-phosphate. ATP + D-Fructose <=> ADP + D-Fructose 6-phosphate (R00760, EC 2.7.1.4). Catalysed by fructokinase: mak (CKCBHOJB_03574).
  D-Fructose 1-phosphate <=> Glycerone phosphate. D-Fructose 1-phosphate <=> Glycerone phosphate + D-Glyceraldehyde (R02568, EC 4.1.2.13). Catalysed by fructose-bisphosphate aldolase, class II: cbbA_1, cbbA_2.
  D-Mannose <=> D-Mannose 6-phosphate. Protein N(pi)-phospho-L-histidine + D-Mannose <=> Protein histidine + D-Mannose 6-phosphate (R02630, EC 2.7.1.191). Catalysed by mannose PTS system EIIA component: manX (CKCBHOJB_00295).
  beta-D-Glucose <=> beta-D-Glucose 6-phosphate. ATP + beta-D-Glucose <=> ADP + beta-D-Glucose 6-phosphate (R01600, EC 2.7.1.2). Catalysed by glucokinase: glk.
  CTP <=> CMP. CTP + H2O <=> CMP + Diphosphate (R00515, EC 3.6.1.-). Catalysed by nucleoside triphosphate pyrophosphatase: yhdE (CKCBHOJB_03433).
  CMP <=> Cytidine. CMP + H2O <=> Cytidine + Orthophosphate (R00511, EC 3.1.3.5). Catalysed by 5'/3'-nucleotidase: surE.
  Uracil <=> Cytosine. Cytosine + H2O <=> Uracil + Ammonia (R00974, EC 3.5.4.1). Catalysed by cytosine/creatinine deaminase: codA (CKCBHOJB_01535).
  Cytidine <=> Cytosine. Cytidine + Orthophosphate <=> Cytosine + alpha-D-Ribose 1-phosphate (R02296, EC 2.4.2.2). Catalysed by purine/pyrimidine-nucleoside phosphorylase: ppnP.
  dCTP <=> dCMP. dCTP + H2O <=> dCMP + Diphosphate (R01668, EC 3.6.1.12). Catalysed by dCTP diphosphatase: CKCBHOJB_01363.
  dCTP <=> dUTP. dCTP + H2O <=> dUTP + Ammonia (R02325, EC 3.5.4.13). Catalysed by dCTP deaminase: dcd (CKCBHOJB_01186).
  dUDP <=> dUMP. ATP + dUMP <=> ADP + dUDP (R02098, EC 2.7.4.9). Catalysed by dTMP kinase: tmk.
  D-Lysine <=> 6-Amino-2-oxohexanoate. D-Lysine + 2-Oxo acid <=> 6-Amino-2-oxohexanoate + D-Amino acid (R02851, EC 2.6.1.21). Catalysed by D-alanine transaminase: dat.
  L-Serine <=> Dehydroalanine. L-Serine <=> Dehydroalanine + H2O (R00590, EC 4.3.1.17). Catalysed by L-serine dehydratase: sdaA_1, sdaA_2.
  L-Serine <=> 5,10-Methylenetetrahydromethanopterin. L-Serine + 5,6,7,8-Tetrahydromethanopterin <=> 5,10-Methylenetetrahydromethanopterin + Glycine + H2O (R09099, EC 2.1.2.1). Catalysed by glycine hydroxymethyltransferase: glyA, glyA1.
  D-Glycerate <=> 2-Hydroxy-3-oxopropanoate. D-Glycerate + NAD+ <=> 2-Hydroxy-3-oxopropanoate + NADH + H+ (R01745, EC 1.1.1.60). Catalysed by 2-hydroxy-3-oxopropionate reductase: glxR_1 (CKCBHOJB_00961), glxR_2 (CKCBHOJB_00962), glxR_3 (CKCBHOJB_02825).
  D-Glycerate <=> 2-Hydroxy-3-oxopropanoate. D-Glycerate + NADP+ <=> 2-Hydroxy-3-oxopropanoate + NADPH + H+ (R01747, EC 1.1.1.60). Catalysed by 2-hydroxy-3-oxopropionate reductase: glxR_1, glxR_2, glxR_3.
  N-Acetyl-D-glucosamine <=> N-Acetyl-alpha-D-glucosamine 1-phosphate. N-Acetyl-D-glucosamine + ATP <=> N-Acetyl-alpha-D-glucosamine 1-phosphate + ADP (R08968, EC 2.7.1.162, 2.7.1.-). Catalysed by N-acetylmuramate 1-kinase: amgK.
  Chitobiose <=> N-Acetyl-D-glucosamine. Chitobiose + H2O <=> 2 N-Acetyl-D-glucosamine (R00022, EC 3.2.1.52). Catalysed by beta-N-acetylhexosaminidase: nagZ (CKCBHOJB_01872).
  Uroporphyrinogen I <=> Coproporphyrinogen I. Uroporphyrinogen I <=> Coproporphyrinogen I + 4 CO2 (R04972, EC 4.1.1.37). Catalysed by uroporphyrinogen decarboxylase: hemE.
  Heme <=> Heme O. Heme + H2O + trans,trans-Farnesyl diphosphate <=> Heme O + Diphosphate (R07411, EC 2.5.1.141). Catalysed by heme o synthase: ctaB (CKCBHOJB_00671).
  Heme O <=> Heme A. Heme O + H2O + 2 Acceptor <=> Heme A + 2 Reduced acceptor (R07412, EC 1.17.99.9). Catalysed by heme a synthase: ctaA (CKCBHOJB_00670).
  Hydroxyproline <=> L-1-Pyrroline-3-hydroxy-5-carboxylate. Hydroxyproline + NAD+ <=> L-1-Pyrroline-3-hydroxy-5-carboxylate + NADH + H+ (R03291, EC 1.5.1.2). Catalysed by pyrroline-5-carboxylate reductase: proC_1.
  Hydroxyproline <=> L-1-Pyrroline-3-hydroxy-5-carboxylate. Hydroxyproline + NADP+ <=> L-1-Pyrroline-3-hydroxy-5-carboxylate + NADPH + H+ (R03293, EC 1.5.1.2). Catalysed by pyrroline-5-carboxylate reductase: proC_1.
  alpha-D-Ribose 1-phosphate <=> D-Ribose 5-phosphate (R01057, EC 5.4.2.2). Catalysed by phosphoglucomutase: pgm; phosphomannomutase / phosphoglucomutase: algC.
  UMP <=> UTP. UTP + H2O <=> UMP + Diphosphate (R00662, EC 3.6.1.-). Catalysed by nucleoside triphosphate pyrophosphatase: yhdE.
  UMP <=> Uridine. UMP + H2O <=> Uridine + Orthophosphate (R00963, EC 3.1.3.5). Catalysed by 5'/3'-nucleotidase: surE.
  UMP <=> Uracil. UMP + Diphosphate <=> Uracil + 5-Phospho-alpha-D-ribose 1-diphosphate (R00966, EC 2.4.2.9). Catalysed by uracil phosphoribosyltransferase: upp (CKCBHOJB_03266); pyrimidine operon attenuation protein / uracil phosphoribosyltransferase: pyrR_1 (CKCBHOJB_00503), pyrR_2 (CKCBHOJB_01030).
  Thiamin diphosphate <=> Thiamin monophosphate. Thiamin diphosphate + H2O <=> Thiamin monophosphate + Orthophosphate (R00615, EC 3.6.1.-). Catalysed by ribosome biogenesis GTPase / thiamine phosphate phosphatase: rsgA.
  Thiamin diphosphate <=> Thiamin triphosphate. Thiamin diphosphate + ADP <=> Thiamin triphosphate + AMP (R11319, EC 2.7.4.3). Catalysed by adenylate kinase: adk.
  Inositol 1-phosphate <=> myo-Inositol. Inositol 1-phosphate + H2O <=> myo-Inositol + Orthophosphate (R01185, EC 3.1.3.25). Catalysed by myo-inositol-1(or 4)-monophosphatase: suhB_1, suhB_2.
  Menaquinone <=> Menaquinol. Menaquinone + H+ + NADH <=> Menaquinol + NAD+ (R02964, EC 1.6.5.2). Catalysed by NAD(P)H dehydrogenase (quinone): CKCBHOJB_02502.
  2-Polyprenyl-6-methoxyphenol <=> 2-Polyprenyl-6-methoxy-1,4-benzoquinone. 2-Polyprenyl-6-methoxyphenol + Oxygen <=> 2-Polyprenyl-6-methoxy-1,4-benzoquinone + H2O (R08773, EC 1.14.13.-). Catalysed by 2-octaprenyl-6-methoxyphenol hydroxylase: ubiH.
  2-Polyprenyl-6-methoxy-1,4-benzoquinone <=> 2-Polyprenyl-3-methyl-6-methoxy-1,4-benzoquinone. 2-Polyprenyl-6-methoxy-1,4-benzoquinone + S-Adenosyl-L-methionine <=> 2-Polyprenyl-3-methyl-6-methoxy-1,4-benzoquinone + S-Adenosyl-L-homocysteine (R08774). Catalysed by demethylmenaquinone methyltransferase / 2-methoxy-6-polyprenyl-1,4-benzoquinol methylase: ubiE_1.
  2-Polyprenyl-3-methyl-6-methoxy-1,4-benzoquinone <=> 2-Polyprenyl-3-methyl-5-hydroxy-6-methoxy-1,4-benzoquinone. 2-Polyprenyl-3-methyl-6-methoxy-1,4-benzoquinone + Reduced acceptor + Oxygen <=> 2-Polyprenyl-3-methyl-5-hydroxy-6-methoxy-1,4-benzoquinone + Acceptor + H2O (R08775, EC 1.14.13.-). Catalysed by 3-demethoxyubiquinol 3-hydroxylase: coq7.
  Links Ubiquinol and Ubiquinone. 2 Ubiquinol + Oxygen + 4 H+ <=> 2 Ubiquinone + 2 H2O + 4 H+ (R11325, EC 7.1.1.7). Catalysed by cytochrome bd ubiquinol oxidase subunit I: cydA (CKCBHOJB_02078); cytochrome bd ubiquinol oxidase subunit II: cydB (CKCBHOJB_02079).
  meso-2,6-Diaminoheptanedioate <=> UDP-N-acetylmuramoyl-L-alanyl-gamma-D-glutamyl-meso-2,6-diaminopimelate. ATP + UDP-N-acetylmuramoyl-L-alanyl-D-glutamate + meso-2,6-Diaminoheptanedioate <=> ADP + Orthophosphate + UDP-N-acetylmuramoyl-L-alanyl-gamma-D-glutamyl-meso-2,6-diaminopimelate (R02788, EC 6.3.2.13). Catalysed by UDP-N-acetylmuramoyl-L-alanyl-D-glutamate--2,6-diaminopimelate ligase: murE (CKCBHOJB_00768).
  UDP-N-acetylmuramoyl-L-alanyl-gamma-D-glutamyl-meso-2,6-diaminopimelate <=> UDP-N-acetylmuramoyl-L-alanyl-D-glutamyl-6-carboxy-L-lysyl-D-alanyl-D-alanine. ATP + UDP-N-acetylmuramoyl-L-alanyl-gamma-D-glutamyl-meso-2,6-diaminopimelate + D-Alanyl-D-alanine <=> ADP + Orthophosphate + UDP-N-acetylmuramoyl-L-alanyl-D-glutamyl-6-carboxy-L-lysyl-D-alanyl-D-alanine (R04617, EC 6.3.2.10). Catalysed by UDP-N-acetylmuramoyl-tripeptide--D-alanyl-D-alanine ligase: murF (CKCBHOJB_00769).
  UDP-N-acetylmuramoyl-L-alanyl-D-glutamyl-6-carboxy-L-lysyl-D-alanyl-D-alanine <=> Undecaprenyl-diphospho-N-acetylmuramoyl-L-alanyl-D-glutamyl-meso-2,6-diaminopimeloyl-D-alanyl-D-alanine. UDP-N-acetylmuramoyl-L-alanyl-D-glutamyl-6-carboxy-L-lysyl-D-alanyl-D-alanine + di-trans,poly-cis-Undecaprenyl phosphate <=> UMP + Undecaprenyl-diphospho-N-acetylmuramoyl-L-alanyl-D-glutamyl-meso-2,6-diaminopimeloyl-D-alanyl-D-alanine (R05630, EC 2.7.8.13). Catalysed by phospho-N-acetylmuramoyl-pentapeptide-transferase: mraY (CKCBHOJB_00770).
  Undecaprenyl-diphospho-N-acetylmuramoyl-L-alanyl-D-glutamyl-meso-2,6-diaminopimeloyl-D-alanyl-D-alanine <=> Undecaprenyl-diphospho-N-acetylmuramoyl-(N-acetylglucosamine)-L-alanyl-D-glutamyl-meso-2,6-diaminopimeloyl-D-alanyl-D-alanine. Undecaprenyl-diphospho-N-acetylmuramoyl-L-alanyl-D-glutamyl-meso-2,6-diaminopimeloyl-D-alanyl-D-alanine + UDP-N-acetyl-alpha-D-glucosamine <=> Undecaprenyl-diphospho-N-acetylmuramoyl-(N-acetylglucosamine)-L-alanyl-D-glutamyl-meso-2,6-diaminopimeloyl-D-alanyl-D-alanine + UDP (R05032, EC 2.4.1.227). Catalysed by UDP-N-acetylglucosamine--N-acetylmuramyl-(pentapeptide) pyrophosphoryl-undecaprenol N-acetylglucosamine transferase: murG (CKCBHOJB_00773).
  1,3-beta-D-Glucan <=> D-Glucose. 1,3-beta-D-Glucan + H2O <=> D-Glucose + 1,3-beta-D-Glucan (R00308, EC 3.2.1.58). Catalysed by glucan 1,3-beta-glucosidase: celC (CKCBHOJB_00590).
  O-Succinyl-L-homoserine <=> 2-Oxobutanoate. O-Succinyl-L-homoserine + H2O <=> 2-Oxobutanoate + Succinate + Ammonia (R00999, EC 2.5.1.48). Catalysed by cystathionine gamma-synthase: metB.
  O-Succinyl-L-homoserine <=> L-Homocysteine. O-Succinyl-L-homoserine + Hydrogen sulfide <=> L-Homocysteine + Succinate (R01288, EC 2.5.1.48, 2.5.1.-). Catalysed by cystathionine gamma-synthase: metB; O-succinylhomoserine sulfhydrylase: metZ (CKCBHOJB_01295).
  Toluate <=> cis-1,2-Dihydroxy-4-methylcyclohexa-3,5-diene-1-carboxylate. Toluate + Oxygen + NADPH + H+ <=> cis-1,2-Dihydroxy-4-methylcyclohexa-3,5-diene-1-carboxylate + NADP+ (R05291, EC 1.14.12.-). Catalysed by benzoate/toluate 1,2-dioxygenase subunit alpha: cbdA; benzoate/toluate 1,2-dioxygenase subunit beta: cbdB; benzoate/toluate 1,2-dioxygenase reductase component: benC.
  cis-1,2-Dihydroxy-4-methylcyclohexa-3,5-diene-1-carboxylate <=> 4-Methylcatechol. cis-1,2-Dihydroxy-4-methylcyclohexa-3,5-diene-1-carboxylate + NADP+ <=> 4-Methylcatechol + CO2 + NADPH + H+ (R05293, EC 1.3.1.67). Catalysed by dihydroxycyclohexadiene carboxylate dehydrogenase: lvr.
  (Indol-3-yl)acetamide <=> Indole-3-acetate. (Indol-3-yl)acetamide + H2O <=> Indole-3-acetate + Ammonia (R03096, EC 3.5.1.4). Catalysed by amidase: nylA, amiE.
  Phenylacetyl-CoA <=> Phenylacetic acid. Phenylacetyl-CoA + H2O <=> Phenylacetic acid + CoA (R09840, EC 3.1.2.-). Catalysed by acyl-CoA thioesterase: paaI (CKCBHOJB_01112).
  3,4-Dihydroxyphenylacetaldehyde <=> 3,4-Dihydroxyphenylacetate. 3,4-Dihydroxyphenylacetaldehyde + NAD+ + H2O <=> 3,4-Dihydroxyphenylacetate + NADH + H+ (R03300, EC 1.2.1.39). Catalysed by phenylacetaldehyde dehydrogenase: styD.
  3-Hydroxyanthranilate <=> Cinnavalininate. 2 3-Hydroxyanthranilate + 4 Oxygen <=> Cinnavalininate + 2 Superoxide + 2 Hydrogen peroxide + 2 H+ (R02670, EC 1.11.1.21). Catalysed by catalase-peroxidase: katG.
  Nicotinate D-ribonucleotide <=> Nicotinate. Nicotinate D-ribonucleotide + Diphosphate + ADP + Orthophosphate <=> Nicotinate + 5-Phospho-alpha-D-ribose 1-diphosphate + ATP + H2O + H+ (R01724, EC 6.3.4.21). Catalysed by nicotinate phosphoribosyltransferase: pncB2 (CKCBHOJB_01028).
  Nicotinate <=> Nicotinamide. Nicotinamide + H2O <=> Nicotinate + Ammonia (R01268, EC 3.5.1.19). Catalysed by nicotinamidase/pyrazinamidase: pncA (CKCBHOJB_01029).
  Nicotinate D-ribonucleotide <=> Deamino-NAD+. Deamino-NAD+ + H2O <=> AMP + Nicotinate D-ribonucleotide (R03004, EC 3.6.1.22). Catalysed by NAD+ diphosphatase: nudC_1 (CKCBHOJB_00029).
  Nicotinate D-ribonucleotide <=> Nicotinate D-ribonucleoside. Nicotinate D-ribonucleotide + H2O <=> Nicotinate D-ribonucleoside + Orthophosphate (R03346, EC 3.1.3.5). Catalysed by 5'/3'-nucleotidase: surE.
  NAD+ <=> NADP+. ATP + NAD+ <=> ADP + NADP+ (R00104, EC 2.7.1.23). Catalysed by NAD+ kinase: nadK (CKCBHOJB_01409).
  NAD+ <=> Nicotinamide. NAD+ + Histone N6-acetyl-L-lysine + H2O <=> Nicotinamide + Histone-L-lysine + O-Acetyl-ADP-ribose + H+ (R10633, EC 2.3.1.286). Catalysed by NAD-dependent protein deacetylase/lipoamidase: cobB_2 (CKCBHOJB_03256).
  NAD+ <=> Nicotinamide. NAD+ + Protein N6-acetyl-L-lysine + H2O <=> Nicotinamide + Protein lysine + O-Acetyl-ADP-ribose + H+ (R10634, EC 2.3.1.286). Catalysed by NAD-dependent protein deacetylase/lipoamidase: cobB_2.
  NAD+ <=> NADP+. NADPH + NAD+ + H+ <=> NADP+ + NADH + H+ (R13176, EC 7.1.1.1). Catalysed by proton-translocating NAD(P)+ transhydrogenase subunit alpha: pntA_1 (CKCBHOJB_00159), pntA_2 (CKCBHOJB_02653), pntAA (CKCBHOJB_02654); proton-translocating NAD(P)+ transhydrogenase subunit beta: pntB_1 (CKCBHOJB_00160), pntB_2 (CKCBHOJB_02652).
  dGDP <=> dGTP. dGTP + Pyruvate <=> dGDP + Phosphoenolpyruvate (R01858, EC 2.7.1.40). Catalysed by pyruvate kinase: pykA, ttuE.
  dGDP <=> dGMP. ATP + dGMP <=> ADP + dGDP (R02090, EC 2.7.4.8). Catalysed by guanylate kinase: gmk.
  dCDP <=> dCMP. dCDP + H2O <=> dCMP + Orthophosphate (R01667, EC 3.6.1.12). Catalysed by dCTP diphosphatase: CKCBHOJB_01363.
  4-Methyl-2-oxopentanoate <=> L-Leucine. L-Leucine + H2O + NAD+ <=> 4-Methyl-2-oxopentanoate + Ammonia + NADH + H+ (R01088, EC 1.4.1.9). Catalysed by leucine dehydrogenase: ldh.
  L-Alanine <=> D-Alanine (R00401, EC 5.1.1.1). Catalysed by alanine racemase: alr (CKCBHOJB_03514).
  (1R,6S)-1,6-Dihydroxycyclohexa-2,4-diene-1-carboxylate <=> Benzoate. Benzoate + NADPH + H+ + Oxygen <=> (1R,6S)-1,6-Dihydroxycyclohexa-2,4-diene-1-carboxylate + NADP+ (R05622, EC 1.14.12.10). Catalysed by benzoate/toluate 1,2-dioxygenase subunit alpha: cbdA; benzoate/toluate 1,2-dioxygenase subunit beta: cbdB; benzoate/toluate 1,2-dioxygenase reductase component: benC.
  2,3-Dihydroxytoluene <=> 2-Hydroxy-6-keto-2,4-heptadienoate. 2,3-Dihydroxytoluene + Oxygen <=> 2-Hydroxy-6-keto-2,4-heptadienoate (R04089, EC 1.13.11.2). Catalysed by catechol 2,3-dioxygenase: xylE_1, xylE_2.
  Formylmethanofuran <=> Formate. Formylmethanofuran + H2O <=> Formate + Methanofuran (R08060, EC 1.2.7.12). Catalysed by formylmethanofuran dehydrogenase subunit A: fhcA; formylmethanofuran dehydrogenase subunit B: fhcB; formylmethanofuran dehydrogenase subunit C: fhcC.
  Formate <=> CO2. Formate + NAD+ <=> H+ + CO2 + NADH (R00519, EC 1.17.1.9). Catalysed by formate dehydrogenase major subunit: fdhF (CKCBHOJB_00491), CKCBHOJB_02547; formate dehydrogenase iron-sulfur subunit: fdhB1 (CKCBHOJB_00492); formate dehydrogenase subunit gamma: fdoI (CKCBHOJB_00494); formate dehydrogenase beta subunit: nuoF_2 (CKCBHOJB_02546).
  5,10-Methenyltetrahydromethanopterin <=> 5,10-Methylenetetrahydromethanopterin. 5,10-Methylenetetrahydromethanopterin + NADP+ <=> 5,10-Methenyltetrahydromethanopterin + NADPH (R08059, EC 1.5.1.-). Catalysed by methylene-tetrahydromethanopterin dehydrogenase: mtdB (CKCBHOJB_02582).
  4-Guanidinobutanamide <=> 4-Guanidinobutanoate. 4-Guanidinobutanamide + H2O <=> 4-Guanidinobutanoate + Ammonia (R03180, EC 3.5.1.4). Catalysed by amidase: nylA, amiE.
  D-Arginine <=> 5-Guanidino-2-oxopentanoate. D-Arginine + 2-Oxo acid <=> 5-Guanidino-2-oxopentanoate + D-Amino acid (R02924, EC 2.6.1.21). Catalysed by D-alanine transaminase: dat.
  Indole <=> L-Tryptophan. L-Serine + Indole <=> L-Tryptophan + H2O (R00674, EC 4.2.1.20). Catalysed by tryptophan synthase alpha chain: trpA; tryptophan synthase beta chain: trpB_2; tryptophan synthase beta chain: trpB_1.
  O-Phospho-L-serine <=> L-Cysteine. O-Phospho-L-serine + Hydrogen sulfide <=> L-Cysteine + Orthophosphate (R07274, EC 2.5.1.47). Catalysed by cysteine synthase: srpG.
  Androstenedione <=> Androsta-1,4-diene-3,17-dione. Androstenedione + Acceptor <=> Androsta-1,4-diene-3,17-dione + Reduced acceptor (R09884, EC 1.3.99.4). Catalysed by 3-oxosteroid 1-dehydrogenase: CKCBHOJB_02374.
  Androsta-1,4-diene-3,17-dione <=> 9alpha-Hydroxyandrosta-1,4-diene-3,17-dione. Androsta-1,4-diene-3,17-dione + 2 Reduced ferredoxin + 2 H+ + Oxygen <=> 9alpha-Hydroxyandrosta-1,4-diene-3,17-dione + 2 Oxidized ferredoxin + H2O (R09860, EC 1.14.15.30). Catalysed by 3-ketosteroid 9alpha-monooxygenase subunit A: kshA (CKCBHOJB_02279); 3-ketosteroid 9alpha-monooxygenase subunit B: kshB (CKCBHOJB_02264).
  3-Hydroxy-9,10-secoandrosta-1,3,5(10)-triene-9,17-dione <=> 3,4-Dihydroxy-9,10-secoandrosta-1,3,5(10)-triene-9,17-dione. 3-Hydroxy-9,10-secoandrosta-1,3,5(10)-triene-9,17-dione + Reduced FMN + Oxygen <=> 3,4-Dihydroxy-9,10-secoandrosta-1,3,5(10)-triene-9,17-dione + FMN + H2O (R09819, EC 1.14.14.12). Catalysed by 3-hydroxy-9,10-secoandrosta-1,3,5(10)-triene-9,17-dione monooxygenase: hsaA (CKCBHOJB_02265); 3-hydroxy-9,10-secoandrosta-1,3,5(10)-triene-9,17-dione monooxygenase reductase component: C1-hpah_1 (CKCBHOJB_02377).
  3,4-Dihydroxy-9,10-secoandrosta-1,3,5(10)-triene-9,17-dione <=> 3-Hydroxy-5,9,17-trioxo-4,5:9,10-disecoandrosta-1(10),2-dien-4-oate. 3,4-Dihydroxy-9,10-secoandrosta-1,3,5(10)-triene-9,17-dione + Oxygen <=> 3-Hydroxy-5,9,17-trioxo-4,5:9,10-disecoandrosta-1(10),2-dien-4-oate (R04597, EC 1.13.11.25). Catalysed by 3,4-dihydroxy-9,10-secoandrosta-1,3,5(10)-triene-9,17-dione 4,5-dioxygenase: hsaC (CKCBHOJB_02322).
  3-Hydroxy-5,9,17-trioxo-4,5:9,10-disecoandrosta-1(10),2-dien-4-oate <=> 3-[(3aS,4S,7aS)-7a-Methyl-1,5-dioxo-octahydro-1H-inden-4-yl]propanoate. 3-Hydroxy-5,9,17-trioxo-4,5:9,10-disecoandrosta-1(10),2-dien-4-oate + H2O <=> 3-[(3aS,4S,7aS)-7a-Methyl-1,5-dioxo-octahydro-1H-inden-4-yl]propanoate + (2Z,4Z)-2-Hydroxyhexa-2,4-dienoate (R09883, EC 3.7.1.17). Catalysed by 4,5:9,10-diseco-3-hydroxy-5,9,17-trioxoandrosta-1(10),2-diene-4-oate hydrolase: mhpC (CKCBHOJB_02331).
  3-[(3aS,4S,7aS)-7a-Methyl-1,5-dioxo-octahydro-1H-inden-4-yl]propanoate <=> 3-[(3aS,4S,7aS)-7a-Methyl-1,5-dioxo-octahydro-1H-inden-4-yl]propanoyl-CoA. ATP + 3-[(3aS,4S,7aS)-7a-Methyl-1,5-dioxo-octahydro-1H-inden-4-yl]propanoate + CoA <=> AMP + Diphosphate + 3-[(3aS,4S,7aS)-7a-Methyl-1,5-dioxo-octahydro-1H-inden-4-yl]propanoyl-CoA (R10769, EC 6.2.1.41). Catalysed by HIP---CoA ligase: fadD3_1 (CKCBHOJB_02372).
  Thymine <=> Thymidine. Thymidine + Orthophosphate <=> Thymine + 2-Deoxy-D-ribose 1-phosphate (R01570, EC 2.4.2.2, 2.4.2.4). Catalysed by thymidine phosphorylase: deoA (CKCBHOJB_03034); purine/pyrimidine-nucleoside phosphorylase: ppnP.
  dTTP <=> dTMP. dTTP + H2O <=> dTMP + Diphosphate (R11323, EC 3.6.1.-). Catalysed by nucleoside triphosphate pyrophosphatase: yhdE.
  Thymidine <=> dTMP. dTMP + H2O <=> Thymidine + Orthophosphate (R01569, EC 3.1.3.5). Catalysed by 5'/3'-nucleotidase: surE.
  Toluene <=> o-Cresol. Toluene + Oxygen + NADH + H+ <=> o-Cresol + NAD+ + H2O (R03560, EC 1.14.13.243). Catalysed by phenol/toluene 2-monooxygenase (NADH) P3/A3: tmoA; phenol/toluene 2-monooxygenase (NADH) P1/A1: mphL; phenol/toluene 2-monooxygenase (NADH) P2/A2: dmpM; phenol/toluene 2-monooxygenase (NADH) P4/A4: CKCBHOJB_01542; phenol/toluene 2-monooxygenase (NADH) P5/A5: dmpP; phenol/toluene 2-monooxygenase (NADH) P0/A0: CKCBHOJB_01538.
  o-Cresol <=> 2,3-Dihydroxytoluene. o-Cresol + Oxygen + NADH + H+ <=> 2,3-Dihydroxytoluene + NAD+ + H2O (R03608, EC 1.14.13.243). Catalysed by phenol/toluene 2-monooxygenase (NADH) P3/A3: tmoA; phenol/toluene 2-monooxygenase (NADH) P1/A1: mphL; phenol/toluene 2-monooxygenase (NADH) P2/A2: dmpM; phenol/toluene 2-monooxygenase (NADH) P4/A4: CKCBHOJB_01542; phenol/toluene 2-monooxygenase (NADH) P5/A5: dmpP; phenol/toluene 2-monooxygenase (NADH) P0/A0: CKCBHOJB_01538.
  7,8-Diaminononanoate <=> 8-Amino-7-(carboxyamino)nonanoate. 7,8-Diaminononanoate + CO2 <=> 8-Amino-7-(carboxyamino)nonanoate (R12933, EC 6.3.3.3). Catalysed by dethiobiotin synthetase: bioD1.
  3-Hydroxypimeloyl-CoA <=> 3-Oxopimeloyl-CoA. 3-Hydroxypimeloyl-CoA + NAD+ <=> 3-Oxopimeloyl-CoA + NADH + H+ (R05305, EC 1.1.1.35). Catalysed by 3-hydroxyacyl-CoA dehydrogenase / enoyl-CoA hydratase / 3-hydroxybutyryl-CoA epimerase: fadJ_1, fadJ_2; 3-hydroxyacyl-CoA dehydrogenase: fadN.
  3-Oxopimeloyl-CoA <=> Glutaryl-CoA. 3-Oxopimeloyl-CoA + CoA <=> Glutaryl-CoA + Acetyl-CoA (R05586, EC 2.3.1.16). Catalysed by acetyl-CoA acyltransferase: fadA_2, fadA5, fadA_3.
  Biotin <=> Biotinyl-5'-AMP. ATP + Biotin <=> Diphosphate + Biotinyl-5'-AMP (R01074, EC 6.3.4.15). Catalysed by BirA family transcriptional regulator, biotin operon repressor / biotin---[acetyl-CoA-carboxylase] ligase: birA (CKCBHOJB_00550).
  Biotinyl-5'-AMP <=> Holo-[carboxylase]. Biotinyl-5'-AMP + Apo-[carboxylase] <=> AMP + Holo-[carboxylase] (R05145, EC 6.3.4.15). Catalysed by BirA family transcriptional regulator, biotin operon repressor / biotin---[acetyl-CoA-carboxylase] ligase: birA.
  (S)-Allantoin <=> (R)(-)-Allantoin (R03925, EC 5.1.99.3). Catalysed by allantoin racemase: hyuA (CKCBHOJB_02816).
  (S)-Ureidoglycolate <=> Urea. (S)-Ureidoglycolate <=> Glyoxylate + Urea (R00776, EC 4.3.2.3). Catalysed by ureidoglycolate lyase: allA_1 (CKCBHOJB_02785), allA_2 (CKCBHOJB_02819).
  Urea-1-carboxylate <=> CO2. Urea-1-carboxylate + H2O <=> 2 CO2 + 2 Ammonia (R00005, EC 3.5.1.54). Catalysed by allophanate hydrolase: kipA (CKCBHOJB_00354).
  Urea <=> HCO3-. Urea + 2 H2O <=> HCO3- + 2 Ammonia (R13420, EC 3.5.1.5). Catalysed by urease subunit alpha: ureC (CKCBHOJB_03296); urease subunit beta: ureB (CKCBHOJB_03298); urease subunit gamma: ureA (CKCBHOJB_03299).
  HCO3- <=> CO2. HCO3- + H+ <=> CO2 + H2O (R10092, EC 4.2.1.1). Catalysed by carbonic anhydrase: can_1 (CKCBHOJB_03205), can_2 (CKCBHOJB_03573).
  S-Adenosyl-L-homocysteine <=> S-Inosyl-L-homocysteine. S-Adenosyl-L-homocysteine + H2O <=> S-Inosyl-L-homocysteine + Ammonia (R00193, EC 3.5.4.28). Catalysed by 5-methylthioadenosine/S-adenosylhomocysteine deaminase: mtaD.
  7,8-Dihydrobiopterin <=> Biopterin. 7,8-Dihydrobiopterin + NADP+ <=> Biopterin + NADPH + H+ (R12644, EC 1.5.1.33). Catalysed by pteridine reductase: fabG_10 (CKCBHOJB_03249).
  Tetrahydrobiopterin <=> Biopterin. Tetrahydrobiopterin + 2 NADP+ <=> Biopterin + 2 NADPH + 2 H+ (R01812, EC 1.5.1.33). Catalysed by pteridine reductase: fabG_10.
  4a-Hydroxytetrahydrobiopterin <=> Dihydrobiopterin. 4a-Hydroxytetrahydrobiopterin <=> Dihydrobiopterin + H2O (R04734, EC 4.2.1.96). Catalysed by 4a-hydroxytetrahydrobiopterin dehydratase: CKCBHOJB_00603.
  Tetrahydrobiopterin <=> 7,8-Dihydrobiopterin. Tetrahydrobiopterin + NADP+ <=> 7,8-Dihydrobiopterin + NADPH + H+ (R11765, EC 1.5.1.3, 1.5.1.33). Catalysed by dihydrofolate reductase: dhfrIII; pteridine reductase: fabG_10.
  O-Acetyl-L-serine <=> S-Sulfo-L-cysteine. O-Acetyl-L-serine + Thiosulfate <=> S-Sulfo-L-cysteine + Acetate (R03132, EC 2.5.1.144). Catalysed by S-sulfo-L-cysteine synthase (O-acetyl-L-serine-dependent): cysM (CKCBHOJB_01314).
  Galactosylceramide <=> Sulfatide. Sulfatide + H2O <=> Galactosylceramide + Sulfate (R04856, EC 3.1.6.1). Catalysed by arylsulfatase: atsA (CKCBHOJB_00196).
  Reduced FMN <=> Dimethylbenzimidazole. Reduced FMN + Oxygen <=> Dimethylbenzimidazole + D-Erythrose 4-phosphate + H2O (R09083, EC 1.13.11.79). Catalysed by 5,6-dimethylbenzimidazole synthase: bluB (CKCBHOJB_03004).
  Reduced FMN <=> Prenylated FMNH2. Dimethylallyl phosphate + Reduced FMN <=> Prenylated FMNH2 + Orthophosphate (R11225, EC 2.5.1.129). Catalysed by flavin prenyltransferase: ubiX.
  Methylamine <=> Formaldehyde. Methylamine + H2O + 2 Amicyanin <=> Formaldehyde + Ammonia + 2 Reduced amicyanin + 2 H+ (R00606, EC 1.4.9.1). Catalysed by quinohemoprotein amine dehydrogenase: CKCBHOJB_03182.
  S-(Hydroxymethyl)glutathione <=> S-Formylglutathione. S-(Hydroxymethyl)glutathione + NAD+ <=> S-Formylglutathione + NADH + H+ (R06983, EC 1.1.1.284). Catalysed by S-(hydroxymethyl)glutathione dehydrogenase / alcohol dehydrogenase: frmA.
  S-Formylglutathione <=> Formate. S-Formylglutathione + H2O <=> Formate + Glutathione (R00527, EC 3.1.2.12). Catalysed by S-formylglutathione hydrolase: yeiG (CKCBHOJB_01835).
  5,6,7,8-Tetrahydromethanopterin + Formaldehyde <=> 5,10-Methylenetetrahydromethanopterin. 5,6,7,8-Tetrahydromethanopterin + Formaldehyde <=> 5,10-Methylenetetrahydromethanopterin + H2O (R08058, EC 4.2.1.147). Catalysed by 5,6,7,8-tetrahydromethanopterin hydro-lyase: fae_1 (CKCBHOJB_02564), fae_2 (CKCBHOJB_02579).
  Trimethylamine <=> Trimethylamine N-oxide. Trimethylamine + 2 Ferricytochrome c + H2O <=> Trimethylamine N-oxide + 2 Ferrocytochrome c + 2 H+ (R02560, EC 1.7.2.3). Catalysed by trimethylamine-N-oxide reductase (cytochrome c): torA (CKCBHOJB_02453).
  Molybdoenzyme molybdenum cofactor <=> Guanylyl molybdenum cofactor. Molybdoenzyme molybdenum cofactor + GTP <=> Guanylyl molybdenum cofactor + Diphosphate (R11581, EC 2.7.7.77). Catalysed by molybdenum cofactor guanylyltransferase: mobA (CKCBHOJB_00484).
  Molybdoenzyme molybdenum cofactor <=> Cytidylyl molybdenum cofactor. Molybdoenzyme molybdenum cofactor + CTP <=> Cytidylyl molybdenum cofactor + Diphosphate (R11582, EC 2.7.7.76). Catalysed by molybdenum cofactor cytidylyltransferase: pucB_1 (CKCBHOJB_01798), pucB_2 (CKCBHOJB_02390).
  5-Oxoproline <=> L-Glutamate. ATP + 5-Oxoproline + 2 H2O <=> ADP + Orthophosphate + L-Glutamate (R00251, EC 3.5.2.9). Catalysed by 5-oxoprolinase (ATP-hydrolysing) subunit A: CKCBHOJB_00353.
  Propanoate <=> Propanoyl-CoA. ATP + Propanoate + CoA <=> ADP + Orthophosphate + Propanoyl-CoA (R00920, EC 6.2.1.13). Catalysed by acetate---CoA ligase (ADP-forming): pat_3.
  Propanoate <=> Propanoyl-CoA. ATP + Propanoate + CoA <=> AMP + Diphosphate + Propanoyl-CoA (R00925, EC 6.2.1.1, 6.2.1.17). Catalysed by acetyl-CoA synthetase: acsA_2, acsA_3; propionyl-CoA synthetase: acs (CKCBHOJB_02679).
  Propanoate <=> Propanoyl phosphate. ATP + Propanoate <=> ADP + Propanoyl phosphate (R01353, EC 2.7.2.1). Catalysed by acetate kinase: ackA.
  D-Tagatose 6-phosphate <=> D-Tagatose 1,6-bisphosphate. D-Tagatose 6-phosphate + ATP <=> D-Tagatose 1,6-bisphosphate + ADP (R03236, EC 2.7.1.11). Catalysed by ATP-dependent phosphofructokinase / diphosphate-dependent phosphofructokinase: pfp.
  myo-Inositol 4-phosphate <=> myo-Inositol. myo-Inositol 4-phosphate + H2O <=> myo-Inositol + Orthophosphate (R01186, EC 3.1.3.25). Catalysed by myo-inositol-1(or 4)-monophosphatase: suhB_1, suhB_2.
  3,4-Dihydroxymandelaldehyde <=> 3,4-Dihydroxyphenylethyleneglycol. 3,4-Dihydroxyphenylethyleneglycol + NAD+ <=> 3,4-Dihydroxymandelaldehyde + NADH + H+ (R04880, EC 1.1.1.1). Catalysed by S-(hydroxymethyl)glutathione dehydrogenase / alcohol dehydrogenase: frmA; alcohol dehydrogenase, propanol-preferring: adhA.
  Creatine <=> Sarcosine. Creatine + H2O <=> Sarcosine + Urea (R01566, EC 3.5.3.3). Catalysed by creatinase: CKCBHOJB_00425.
  Creatinine <=> Creatine. Creatinine + H2O <=> Creatine (R01884, EC 3.5.2.10). Catalysed by creatinine amidohydrolase: crnA (CKCBHOJB_00426), mftE (CKCBHOJB_01820).
  Creatinine <=> N-Methylhydantoin. Creatinine + H2O <=> N-Methylhydantoin + Ammonia (R02922, EC 3.5.4.21). Catalysed by cytosine/creatinine deaminase: codA.
  L-Glutamate 5-semialdehyde <=> L-Glutamate. L-Glutamate 5-semialdehyde + NAD+ + H2O <=> L-Glutamate + NADH + H+ (R00245, EC 1.2.1.88). Catalysed by RHH-type transcriptional regulator, proline utilization regulon repressor / proline dehydrogenase / delta 1-pyrroline-5-carboxylate dehydrogenase: putA.
  3'-Phosphoadenylyl sulfate <=> Adenylyl sulfate. 3'-Phosphoadenylyl sulfate + H2O <=> Adenylyl sulfate + Orthophosphate (R00508, EC 3.1.3.7). Catalysed by 3'(2'), 5'-bisphosphate nucleotidase: cysQ (CKCBHOJB_02350).
  sn-Glycerol 3-phosphate <=> Glycerone phosphate. sn-Glycerol 3-phosphate + NAD+ <=> Glycerone phosphate + NADH + H+ (R00842, EC 1.1.1.94). Catalysed by glycerol-3-phosphate dehydrogenase (NAD(P)+): gpsA (CKCBHOJB_01138).
